One subsystem of GCF_001425355 (apachecolab/GEM-Generation-Pipeline), a genome-scale metabolic model of an organism or community that the file does not name: 43 reactions and 14 genes.
The model file names no subsystems; reactions are grouped by the subsystem or pathway that their identifiers have in BiGG, VMH, KEGG or MetaCyc, so a group may be only a fragment of its pathway.

reaction | equation | compartment | EC | gene rule | PMID
Acyl-CoA dehydrogenase (hexanoyl-CoA) | FAD + Hexanoyl-CoA (n-C6:0CoA) <=> FADH2 + Trans-Hex-2-enoyl-CoA | cytosol | 1.3.99.3 | WP_055983382.1 | -
3-hydroxyacyl-CoA dehydratase (3-hydroxyhexanoyl-CoA) | (S)-3-Hydroxyhexanoyl-CoA <=> H2O + Trans-Hex-2-enoyl-CoA | cytosol | 4.2.1.17, 4.2.1.74 | WP_055986564.1 or WP_082504887.1 | -
Acyl-CoA dehydrogenase (decanoyl-CoA) | Decanoyl-CoA (n-C10:0CoA) + FAD <=> Trans-Dec-2-enoyl-CoA + FADH2 | cytosol | 1.3.99.3 | WP_055983382.1 | -
3-hydroxyacyl-CoA dehydratase (3-hydroxydecanoyl-CoA) | (S)-3-Hydroxydecanoyl-CoA <=> Trans-Dec-2-enoyl-CoA + H2O | cytosol | 4.2.1.17, 4.2.1.74 | WP_055986564.1 or WP_082504887.1 | -
Acyl-CoA dehydrogenase (dodecanoyl-CoA) | Dodecanoyl-CoA (n-C12:0CoA) + FAD <=> Trans-Dodec-2-enoyl-CoA + FADH2 | cytosol | 1.3.3.6, 1.3.8.7, 1.3.8.8, 1.3.99.-, 1.3.99.3 | WP_055983382.1 | -
3-hydroxyacyl-CoA dehydratase (3-hydroxydodecanoyl-CoA) | (S)-3-Hydroxydodecanoyl-CoA <=> Trans-Dodec-2-enoyl-CoA + H2O | cytosol | 4.2.1.17, 4.2.1.74 | WP_055986564.1 or WP_082504887.1 | -
Acyl-CoA dehydrogenase (tetradecanoyl-CoA) | FAD + Tetradecanoyl-CoA (n-C14:0CoA) <=> FADH2 + Trans-Tetradec-2-enoyl-CoA | cytosol | 1.3.3.6, 1.3.8.7, 1.3.8.8, 1.3.8.9, 1.3.99.-, 1.3.99.3 | WP_055983382.1 | -
3-cis-2-trans-enoyl-CoA isomerase | Tetradecenoyl-CoA (n-C14:1CoA) <=> Trans-Tetradec-2-enoyl-CoA | cytosol | 5.3.3.8 | WP_055986564.1 or WP_082504887.1 | -
3-hydroxyacyl-CoA dehydratase (3-hydroxytetradecanoyl-CoA) | (S)-3-Hydroxytetradecanoyl-CoA <=> H2O + Trans-Tetradec-2-enoyl-CoA | cytosol | 4.2.1.17, 4.2.1.74 | WP_055986564.1 or WP_082504887.1 | -
Acyl-CoA dehydrogenase (octadecanoyl-CoA) | FAD + Stearoyl-CoA (n-C18:0CoA) <=> FADH2 + Trans-Octadec-2-enoyl-CoA | cytosol | - | WP_055983382.1 | -
3-cis-2-trans-enoyl-CoA isomerase | Octadecenoyl-CoA (n-C18:1CoA) <=> Trans-Octadec-2-enoyl-CoA | cytosol | 5.3.3.8 | WP_055986564.1 or WP_082504887.1 | -
3-hydroxyacyl-CoA dehydratase (3-hydroxyoctadecanoyl-CoA) | (S)-3-Hydroxyoctadecanoyl-CoA <=> H2O + Trans-Octadec-2-enoyl-CoA | cytosol | 4.2.1.134, 4.2.1.17 | WP_055986564.1 or WP_082504887.1 | -
3-cis-2-trans-enoyl-CoA isomerase | Hexadecenoyl-CoA (n-C16:1CoA) <=> Trans-Hexadec-2-enoyl-CoA | cytosol | 5.3.3.8 | WP_055986564.1 or WP_082504887.1 | -
Acyl-CoA dehydrogenase (hexadecanoyl-CoA) | FAD + Palmitoyl-CoA (n-C16:0CoA) <=> FADH2 + Trans-Hexadec-2-enoyl-CoA | cytosol | 1.3.3.6, 1.3.8.7, 1.3.8.8, 1.3.8.9, 1.3.99.-, 1.3.99.3 | WP_055983382.1 | -
3-hydroxyacyl-CoA dehydratase (3-hydroxyhexadecanoyl-CoA) | (S)-3-Hydroxyhexadecanoyl-CoA <=> H2O + Trans-Hexadec-2-enoyl-CoA | cytosol | 4.2.1.17, 4.2.1.74 | WP_055986564.1 or WP_082504887.1 | -
3-hydroxyacyl-CoA dehydrogenase (3-oxotetradecanoyl-CoA) | 3-Oxotetradecanoyl-CoA + H+ + NADH <=> (S)-3-Hydroxytetradecanoyl-CoA + NAD+ | cytosol | 1.1.1.211, 1.1.1.35 | WP_055986919.1 or WP_185113782.1 | -
3-ketoacyl-CoA thiolase | 3-Oxodecanoyl-CoA + CoA => Acetyl-CoA + Octanoyl-CoA (n-C8:0CoA) | cytosol | - | - | -
Acetyl-CoA C-acetyltransferase | 2 Acetyl-CoA <=> Acetoacetyl-CoA + CoA | cytosol | 2.3.1.9 | WP_055986915.1 or WP_055987252.1 or WP_055988530.1 | -
3-hydroxyacyl-CoA dehydrogenase (acetoacetyl-CoA) | Acetoacetyl-CoA + H+ + NADH <=> (S)-3-Hydroxybutanoyl-CoA + NAD+ | cytosol | 1.1.1.35 | WP_185113782.1 | -
3-hydroxyacyl-CoA dehydratase (3-hydroxybutanoyl-CoA) | (S)-3-Hydroxybutanoyl-CoA <=> Crotonoyl-CoA + H2O | cytosol | 4.2.1.150, 4.2.1.17, 4.2.1.55 | WP_055986564.1 or WP_082504887.1 | -
Acyl-CoA dehydrogenase (butanoyl-CoA) | Crotonoyl-CoA + FADH2 => Butanoyl-CoA + FAD | cytosol | - | WP_055983382.1 | -
Acetyl-CoA C-acyltransferase (butanoyl-CoA) (r) | Acetyl-CoA + Butanoyl-CoA <=> 3-Oxohexanoyl-CoA + CoA | cytosol | 2.3.1.16, 2.3.1.9 | WP_055986915.1 | -
3-hydroxyacyl-CoA dehydrogenase (3-oxohexanoyl-CoA) | 3-Oxohexanoyl-CoA + H+ + NADH <=> (S)-3-Hydroxyhexanoyl-CoA + NAD+ | cytosol | 1.1.1.211, 1.1.1.35 | WP_055986919.1 or WP_185113782.1 | -
Acyl-CoA dehydrogenase (butanoyl-CoA) | Butanoyl-CoA + FAD => Crotonoyl-CoA + FADH2 | cytosol | 1.3.3.6, 1.3.8.1, 1.3.8.7, 1.3.99.-, 1.3.99.3 | WP_055983382.1 | -
3-hydroxyacyl-CoA dehydrogenase (acetoacetyl-CoA) | (S)-3-Hydroxybutanoyl-CoA + NAD+ => Acetoacetyl-CoA + H+ + NADH | cytosol | 1.1.1.35 | WP_185113782.1 | -
Acetyl-CoA C-acyltransferase (hexanoyl-CoA) (r) | Acetyl-CoA + Hexanoyl-CoA (n-C6:0CoA) <=> 3-Oxooctanoyl-CoA + CoA | cytosol | 2.3.1.9 | WP_055986915.1 | -
3-hydroxyacyl-CoA dehydrogenase (3-oxooctanoyl-CoA) | 3-Oxooctanoyl-CoA + H+ + NADH <=> (S)-3-Hydroxyoctanoyl-CoA + NAD+ | cytosol | 1.1.1.211, 1.1.1.35 | WP_055986919.1 or WP_185113782.1 | -
3-hydroxyacyl-CoA dehydratase (3-hydroxyoctanoyl-CoA) | (S)-3-Hydroxyoctanoyl-CoA <=> H2O + Trans-Oct-2-enoyl-CoA | cytosol | 4.2.1.17, 4.2.1.74 | WP_055986564.1 or WP_082504887.1 | -
Acyl-CoA dehydrogenase (octanoyl-CoA) | FAD + Octanoyl-CoA (n-C8:0CoA) <=> FADH2 + Trans-Oct-2-enoyl-CoA | cytosol | 1.3.3.6, 1.3.8.7, 1.3.8.8, 1.3.99.-, 1.3.99.3 | WP_055983382.1 | -
Acetyl-CoA C-acyltransferase (octanoyl-CoA) (r) | Acetyl-CoA + Octanoyl-CoA (n-C8:0CoA) <=> 3-Oxodecanoyl-CoA + CoA | cytosol | 2.3.1.16, 2.3.1.9 | WP_055986915.1 | -
3-hydroxyacyl-CoA dehydrogenase (3-oxodecanoyl-CoA) | 3-Oxodecanoyl-CoA + H+ + NADH <=> (S)-3-Hydroxydecanoyl-CoA + NAD+ | cytosol | 1.1.1.211, 1.1.1.35 | WP_055986919.1 or WP_185113782.1 | -
Acetyl-CoA C-acyltransferase (decanoyl-CoA) (r) | Acetyl-CoA + Decanoyl-CoA (n-C10:0CoA) <=> 3-Oxododecanoyl-CoA + CoA | cytosol | 2.3.1.9 | WP_055986915.1 | -
3-hydroxyacyl-CoA dehydrogenase (3-oxododecanoyl-CoA) | 3-Oxododecanoyl-CoA + H+ + NADH <=> (S)-3-Hydroxydodecanoyl-CoA + NAD+ | cytosol | 1.1.1.211, 1.1.1.35 | WP_055986919.1 or WP_185113782.1 | -
Acetyl-CoA C-acyltransferase (tetradecanoyl-CoA) (r) | Acetyl-CoA + Tetradecanoyl-CoA (n-C14:0CoA) <=> 3-Oxohexadecanoyl-CoA + CoA | cytosol | 2.3.1.155, 2.3.1.16, 2.3.1.9 | WP_055986915.1 | -
3-hydroxyacyl-CoA dehydrogenase (3-oxohexadecanoyl-CoA) | 3-Oxohexadecanoyl-CoA + H+ + NADH <=> (S)-3-Hydroxyhexadecanoyl-CoA + NAD+ | cytosol | 1.1.1.211, 1.1.1.35 | WP_055986919.1 or WP_185113782.1 | -
Acetyl-CoA acyltransferase (hexadecanoyl-CoA), (r) | 3-Oxooctadecanoyl-CoA + CoA <=> Acetyl-CoA + Palmitoyl-CoA (n-C16:0CoA) | cytosol | - | - | -
Acetyl-CoA carboxylase | Acetyl-CoA + ATP + Bicarbonate => ADP + H+ + Malonyl CoA + Phosphate | cytosol | 6.4.1.2 | WP_055981215.1 or (WP_055981215.1 and WP_055981269.1) or (WP_055981215.1 and WP_055985646.1) or (WP_055981269.1 and WP_055981340.1) or (WP_055981269.1 and WP_055985646.1) or (WP_055981215.1 and WP_055981269.1 and WP_055981340.1) or (WP_055981215.1 and WP_055981269.1 and WP_055985646.1) or (WP_055981269.1 and WP_055981340.1 and WP_055985646.1) or (WP_055981215.1 and WP_055981269.1 and WP_055981340.1 and WP_055985646.1) | -
Malonyl-CoA-ACP transacylase | Acyl carrier protein + Malonyl CoA <=> CoA + Malonyl-[acyl-carrier protein] | cytosol | 2.3.1.-, 2.3.1.0, 2.3.1.39, 2.3.1.85, 2.3.1.86 | WP_002976354.1 or WP_055987596.1 | -
Acetyl-CoA C-acyltransferase (3-oxovaleryl-CoA) | Acetyl-CoA + Propanoyl-CoA <=> 3-Ocopentanoyl-CoA + CoA | cytosol | - | - | -
3-hydroxyacyl-CoA dehydrogenase (3-hydroxyacyl-CoA dehydrogenase (3-oxovaleryl-CoA)) | 3-Ocopentanoyl-CoA + H+ + NADH <=> 3-Hydroxypentoyl-CoA + NAD+ | cytosol | - | WP_185113782.1 | -
3-hydroxyacyl-CoA dehydratase (3-hydroxypentanoyl-CoA) | 3-Hydroxypentoyl-CoA <=> H2O + Pent-2-enoyl-CoA | cytosol | - | WP_055986564.1 or WP_082504887.1 | -
3-hydroxyacyl-CoA dehydrogenase (3-oxooctadecanoyl-CoA), peroxisomal | 3-Oxooctadecanoyl-CoA + H+ + NADH <=> (S)-3-Hydroxyoctadecanoyl-CoA + NAD+ | cytosol | 1.1.1.35 | WP_185113782.1 | -
3-hydroxyacyl-CoA dehydrogenase (3-oxooctadecanoyl-CoA) | (S)-3-Hydroxyoctadecanoyl-CoA + NAD+ => 3-Oxooctadecanoyl-CoA + H+ + NADH | cytosol | 1.1.1.35 | WP_082504887.1 | -

Genes: WP_055986915.1, WP_055987252.1, WP_055988530.1, WP_055981215.1, WP_055981269.1, WP_055985646.1, WP_055981340.1, WP_055983382.1, WP_055986564.1, WP_082504887.1, WP_185113782.1, WP_055986919.1, WP_002976354.1, WP_055987596.1

Subsystem: Membrane Lipid Metabolism